One subsystem of Klebsiella_oxytoca_Metacyc (JunGeng/Microbiota-D3), a genome-scale metabolic model of Klebsiella oxytoca: 11 reactions and 22 genes.

1. dihydroxyacetone kinase;dihdyroxyacetone kinase, EC 2.7.1.29
   ATP + dihydroxyacetone -> ADP + glycerone phosphate + H+  (system)
   Genes: WP_032751349.1

2. fructose-bisphosphate aldolase;fructose-1,6-bisphosphate aldolase;D-fructose-1,6-bisphosphate D-glyceraldehyde-3-phosphate-lyase (glycerone-phosphate-forming);fructose bisphosphate aldolase;D-fructose 1,6-bisphosphate aldolase, EC 4.1.2.13
   beta-D-fructose 1,6-bisphosphate <-> glycerone phosphate + D-glyceraldehyde 3-phosphate  (system)
   Genes: WP_004851066.1 or WP_004852587.1 or WP_009654956.1

3. triose phosphate isomerase;D-glyceraldehyde-3-phosphate aldose-ketose-isomerase;triosephosphate isomerase;triose-phosphate isomerase, EC 5.3.1.1
   D-glyceraldehyde 3-phosphate <-> glycerone phosphate  (system)
   Genes: tpiA

4. glyceraldehyde-3-phosphate dehydrogenase;NAD-dependent glyceraldehyde-3-phosphate dehydrogenase;NAD+-dependent glyceraldehyde-3-phosphate dehydrogenase;glyceraldehyde 3-phosphate dehydrogenase, EC 1.2.1.12
   D-glyceraldehyde 3-phosphate + NAD+ + phosphate <-> 3-phospho-D-glyceroyl-phosphate + NADH + H+  (system)
   Genes: WP_004138295.1 or WP_004850532.1

5. phosphoglycerate kinase;3-phosphoglycerate kinase, EC 2.7.2.3
   ATP + 3-phospho-D-glycerate <-> ADP + 3-phospho-D-glyceroyl-phosphate  (system)
   Genes: WP_004125049.1

6. transketolase;D-fructose 6-phosphate:D-glyceraldehyde-3-phosphate glycolaldehydetransferase, EC 2.2.1.1
   D-erythrose 4-phosphate + D-xylulose 5-phosphate <-> beta-D-fructofuranose 6-phosphate + D-glyceraldehyde 3-phosphate  (system)
   Genes: WP_004848651.1 or WP_004854129.1 or WP_014228507.1 or WP_014230259.1 or WP_032750864.1 or WP_047724196.1

7. transaldolase, EC 2.2.1.2
   Sedoheptulose7-phosphate + D-glyceraldehyde 3-phosphate <-> D-erythrose 4-phosphate + beta-D-fructofuranose 6-phosphate  (system)
   Genes: WP_004098458.1

8. transketolase;sedoheptulose-7-phosphate:D-glyceraldehyde-3-phosphate glycoaldehyde transferase, EC 2.2.1.1
   Sedoheptulose7-phosphate + D-glyceraldehyde 3-phosphate <-> ribose-5-phosphate + D-xylulose 5-phosphate  (system)
   Genes: WP_004848651.1 or WP_004854129.1 or WP_014228507.1 or WP_014230259.1 or WP_032750864.1 or WP_047724196.1

9. ribose-5-phosphate isomerase;ribose-5-phosphate isomerase A;ribose 5-phosphate isomerase, EC 5.3.1.6
   ribose-5-phosphate <-> D-ribulose 5-phosphate  (system)
   Genes: WP_004125006.1 or WP_032747528.1

10. ribulose-phosphate 3-epimerase;ribulose phosphate 3-epimerase;pentose-5-phosphate 3-epimerase, EC 5.1.3.1
   D-ribulose 5-phosphate <-> D-xylulose 5-phosphate  (system)
   Genes: WP_004126039.1

11. fructose-1,6-bisphosphatase;fructose 1,6-bisphosphatase;fructose-1,6-biphosphate phosphatase, EC 3.1.3.11
   beta-D-fructose 1,6-bisphosphate + H2O -> beta-D-fructofuranose 6-phosphate + phosphate  (system)
   Genes: WP_004098053.1 or WP_014227259.1 or WP_014228141.1 or WP_025108127.1

Subsystem: formaldehyde assimilation III (dihydroxyacetone cycle)